Xylene degradation in Francisella tularensis subsp. novicida (strain U112)
Subsystem of Path2Models BMID000000141517, a genome-scale metabolic model of Francisella tularensis subsp. novicida (strain U112). It holds 3 reactions.
The model assigns no subsystems; reactions are grouped by the KEGG pathway of their KEGG reaction, so a group may be only a fragment of its pathway. Arrows are two-way because the pipeline did not curate directions.

1. acetaldehyde:NAD+ oxidoreductase (CoA-acetylating), EC 1.2.1.10
   H(+) + NADH(2-) + acetyl-CoA(4-) ⇌ CoA + acetaldehyde + NAD(+)  (intracellular)

2. R05297, EC 4.2.1.132, 4.2.1.80
   2-Hydroxy-cis-hex-2,4-dienoate + H2O ⇌ 4-hydroxy-2-oxohexanoate  (intracellular)

3. R05298, EC 4.1.3.-, 4.1.3.39
   pyruvate + propanal ⇌ 4-hydroxy-2-oxohexanoate  (intracellular)